Pyruvate metabolism in Limosilactobacillus reuteri
Subsystem of Lactobacillus reuteri strain I49 (Tjmoutinho/Lactobacillus), a genome-scale metabolic model of Limosilactobacillus reuteri. It holds 8 reactions and 13 genes.
The model file names no subsystems; reactions are grouped by the subsystem or pathway that their identifiers have in BiGG, VMH, KEGG or MetaCyc, so a group may be only a fragment of its pathway.

- 2 Cytochrome c3+ + D-Lactate ⇌ Pyruvate + 2 H+ + 2 Cytochrome c2+ in the cytosol. (R)-Lactate:ferricytochrome-c 2-oxidoreductase (EC 1.1.2.4), encoded by 1598_._349_._peg_._1026 or 1598_._349_._peg_._1409 or 1598_._349_._peg_._359.
- H2O + ATP + Pyruvate → Phosphate + AMP + Phosphoenolpyruvate + 3 H+ in the cytosol. ATP:pyruvate,water phosphotransferase (EC 2.7.9.2), encoded by 1598_._349_._peg_._835.
- NAD + D-Lactate ⇌ NADH + Pyruvate + H+ in the cytosol. (R)-Lactate:NAD+ oxidoreductase (EC 1.1.1.28), encoded by (1598_._349_._peg_._1026 or 1598_._349_._peg_._1409 or 1598_._349_._peg_._359) or (1598_._349_._peg_._1026 or 1598_._349_._peg_._1409 or 1598_._349_._peg_._359).
- 2 Cytochrome c3+ + L-Lactate ⇌ Pyruvate + 2 H+ + 2 Cytochrome c2+ in the cytosol. (S)-Lactate:ferricytochrome-c 2-oxidoreductase (EC 1.1.2.3), encoded by 1598_._349_._peg_._1144 or 1598_._349_._peg_._1774 or 1598_._349_._peg_._209 or 1598_._349_._peg_._333 or 1598_._349_._peg_._877.
- Oxaloacetate + H+ → CO2 + Pyruvate in the cytosol. oxaloacetate carboxy-lyase (pyruvate-forming) (EC 1.1.1.38, 1.1.1.40, 4.1.1.112), encoded by 1598_._349_._peg_._202.
- NAD + L-Malate → NADH + CO2 + Pyruvate in the cytosol. (S)-malate:NAD+ oxidoreductase (decarboxylating) (EC 1.1.1.38, 1.1.1.39), encoded by 1598_._349_._peg_._1524.
- PPi + Acetate ⇌ Phosphate + Acetylphosphate in the cytosol. diphosphate:acetate phosphotransferase (EC 2.7.2.12), encoded by 1598_._349_._peg_._627.
- L-Lactate ⇌ Formate + Acetaldehyde in the cytosol. (S)-lactate acetaldehyde-lyase (formate-forming) (EC 4.1.2.36), encoded by 1598_._349_._peg_._953.